1261062.4 (emmamglass/bacterialvaginosis_interactions): Fatty acid biosynthesis
Organism: Gardnerella pickettii JCP8017A
33 reactions and 5 genes.
The model file names no subsystems; reactions are grouped by the subsystem or pathway that their identifiers have in BiGG, VMH, KEGG or MetaCyc, so a group may be only a fragment of its pathway.
Identifiers like gvg:HMPREF0421_20952 are KEGG genes, often of other species, which seem to stand in for this genome's matching genes.

1. Acyl-Coenzyme A Ligase (rxn37337_c), EC 6.2.1.3
   Palmitate + ATP + CoA => Palmitoyl-CoA + PPi + AMP + H+  (cytosol)
   Genes: gvg:HMPREF0421_20952 or gvh:HMPREF9231_0834 or gvg:HMPREF0421_20805

2. ACCOACr (rxn38011_c), EC 6.4.1.2
   ATP + Acetyl-CoA + H2CO3 => Malonyl-CoA + ADP + Phosphate + H+  (cytosol)
   Genes: gvg:HMPREF0421_21230

3. FabD (rxn30156_c), EC 2.3.1.39, 2.3.1.85, 2.3.1.86
   H+ + Malonyl-CoA + ACP <=> CoA + Malonyl-acyl-carrierprotein-  (cytosol)
   Genes: gvh:HMPREF9231_0305

4. 3-oxoacyl-[acyl-carrier-protein] synthase (rxn31276_c), EC 2.3.1.179, 2.3.1.180, 2.3.1.41
   Myristoyl-ACP + Malonyl-acyl-carrierprotein- <=> 3-oxohexadecanoyl-acp + CO2 + ACP  (cytosol)
   Genes: gvh:HMPREF9231_0305

5. (3R)-3-Hydroxypalmitoyl-[acyl-carrier-protein]:NADP+ oxidoreductase (rxn31257_c), EC 1.1.1.100, 2.3.1.85, 2.3.1.86
   R-3-hydroxypalmitoyl-acyl-carrierprotein- + NADP + 2 H+ <=> NADPH + 3-oxohexadecanoyl-acp  (cytosol)
   Genes: gvh:HMPREF9231_0305

6. Acetoacetyl-[Acyl-Carrier Protein] Synthase (rxn37965_c), EC 2.3.1.179, 2.3.1.180, 2.3.1.41
   Acetyl-ACP + Malonyl-acyl-carrierprotein- <=> Acetoacetyl-ACP + CO2 + ACP  (cytosol)
   Genes: gvh:HMPREF9231_0305

7. (3R)-3-Hydroxybutanoyl-[acyl-carrier protein]:NADP+ oxidoreductase (rxn31254_c), EC 1.1.1.100, 2.3.1.85, 2.3.1.86
   (R)-3-Hydroxybutanoyl-[acyl-carrier protein] + NADP <=> NADPH + Acetoacetyl-ACP  (cytosol)
   Genes: gvh:HMPREF9231_0305

8. 3-Oxoacyl-[Acyl-Carrier-Protein] Synthase Homolog (rxn30096_c), EC 2.3.1.-, 2.3.1.179, 2.3.1.41
   hexadecanoyl-acp + H+ + Malonyl-acyl-carrierprotein- <=> 3-Oxostearoyl-[acp] + CO2 + ACP  (cytosol)
   Genes: gvh:HMPREF9231_0305

9. Beta-Ketoacyl-Acp Synthetase (rxn38490_c), EC 2.3.1.179, 2.3.1.180, 2.3.1.41
   Dodecanoyl-ACP + Malonyl-acyl-carrierprotein- <=> CO2 + 3-oxotetradecanoyl-acp + ACP  (cytosol)
   Genes: gvh:HMPREF9231_0305

10. 3-Oxo-Meristoyl-[Acyl-Carrier Protein] Reductase (rxn38492_c), EC 1.1.1.100, 2.3.1.85, 2.3.1.86
   HMA + NADP <=> 3-oxotetradecanoyl-acp + NADPH  (cytosol)
   Genes: gvh:HMPREF9231_0305

11. 3-oxo-dodecanoyl-[acyl-carrier protein] synthase (rxn38487_c), EC 2.3.1.179, 2.3.1.180, 2.3.1.41
   Decanoyl-ACP + Malonyl-acyl-carrierprotein- <=> CO2 + 3-oxododecanoyl-acp + ACP  (cytosol)
   Genes: gvh:HMPREF9231_0305

12. 3-Oxo-Dodecanoyl-[Acyl-Carrier Protein] Reductase (rxn38489_c), EC 1.1.1.100, 2.3.1.85, 2.3.1.86
   D-3-Hydroxydodecanoyl-[acp] + NADP <=> 3-oxododecanoyl-acp + NADPH  (cytosol)
   Genes: gvh:HMPREF9231_0305

13. 3-oxo-decanoyl-[acyl-carrier protein] synthase (rxn38486_c), EC 2.3.1.179, 2.3.1.180, 2.3.1.41
   Octanoyl-ACP + Malonyl-acyl-carrierprotein- <=> 3-oxodecanoyl-acp + CO2 + ACP  (cytosol)
   Genes: gvh:HMPREF9231_0305

14. (3R)-3-Hydroxydecanoyl-[acyl-carrier-protein]:NADP+ oxidoreductase (rxn31255_c), EC 1.1.1.100, 2.3.1.85, 2.3.1.86
   (R)-3-Hydroxydecanoyl-[acyl-carrier protein] + NADP <=> NADPH + H+ + 3-oxodecanoyl-acp  (cytosol)
   Genes: gvh:HMPREF9231_0305

15. 3-oxoacyl-[acyl-carrier-protein] synthase III, beta-ketoacyl-ACP synthase III / 3-ketoacyl-acyl carrier protein synthase III (KAS III) (rxn31225_c), EC 2.3.1.179, 2.3.1.180, 2.3.1.38
   Acetyl-CoA + ACP <=> CoA + Acetyl-ACP  (cytosol)
   Genes: gvh:HMPREF9231_0305

16. 3-oxo-hexanoyl-[acyl-carrier protein] synthase (rxn38482_c), EC 2.3.1.179, 2.3.1.180, 2.3.1.41
   Butyryl-ACP + Malonyl-acyl-carrierprotein- <=> 3-Oxohexanoyl-[acp] + CO2 + ACP  (cytosol)
   Genes: gvh:HMPREF9231_0305

17. 3-Hydroxyhexanoyl-[Acyl-Carrier Protein] Reductase (rxn38484_c), EC 1.1.1.100, 2.3.1.85, 2.3.1.86
   NADP + D-3-Hydroxyhexanoyl-[acp] <=> NADPH + 3-Oxohexanoyl-[acp]  (cytosol)
   Genes: gvh:HMPREF9231_0305

18. 3-oxo-octanoyl-[acyl-carrier protein] synthase (rxn38485_c), EC 2.3.1.179, 2.3.1.180, 2.3.1.41
   H+ + Hexanoyl-ACP + Malonyl-acyl-carrierprotein- <=> CO2 + 3-oxooctanoyl-acp + ACP  (cytosol)
   Genes: gvh:HMPREF9231_0305

19. (3R)-3-Hydroxyoctanoyl-[acyl-carrier-protein]:NADP+ oxidoreductase (rxn31256_c), EC 1.1.1.100, 2.3.1.85, 2.3.1.86
   (R)-3-Hydroxyoctanoyl-[acyl-carrier protein] + NADP <=> 3-oxooctanoyl-acp + NADPH + H+  (cytosol)
   Genes: gvh:HMPREF9231_0305

20. Trans Dodec-2-Enoyl-[Acp] Reductase (rxn25749_c), EC 1.3.1.9, 2.3.1.86
   Dodecanoyl-ACP + NAD <=> (2E)-Dodecenoyl-[acp] + NADH + 2 H+  (cytosol)
   Genes: gvh:HMPREF9231_0305

21. Fatty-Acid Synthase (rxn31325_c), EC 2.3.1.85, 2.3.1.86, 4.2.1.58
   D-3-Hydroxydodecanoyl-[acp] <=> H2O + (2E)-Dodecenoyl-[acp]  (cytosol)
   Genes: gvh:HMPREF9231_0305

22. 2enoyl-acp reductase (c10:0) (rxn31272_c), EC 1.3.1.9, 2.3.1.86
   Decanoyl-ACP + NAD <=> (2E)-Decenoyl-[acp] + NADH + 2 H+  (cytosol)
   Genes: gvh:HMPREF9231_0305

23. Fatty-Acid Synthase (rxn31324_c), EC 2.3.1.85, 2.3.1.86, 4.2.1.58
   (R)-3-Hydroxydecanoyl-[acyl-carrier protein] <=> H2O + H+ + (2E)-Decenoyl-[acp]  (cytosol)
   Genes: gvh:HMPREF9231_0305

24. Fatty-Acid Synthase (rxn31323_c), EC 2.3.1.85, 2.3.1.86, 4.2.1.58
   (R)-3-Hydroxyoctanoyl-[acyl-carrier protein] <=> (2E)-Octenoyl-[acp] + H2O  (cytosol)
   Genes: gvh:HMPREF9231_0305

25. Trans Oct-2-Enoyl-[Acp] Reductase (rxn25746_c), EC 1.3.1.9, 2.3.1.86
   Octanoyl-ACP + NAD <=> NADH + H+ + (2E)-Octenoyl-[acp]  (cytosol)
   Genes: gvh:HMPREF9231_0305

26. Fatty-Acid Synthase (rxn31326_c), EC 2.3.1.85, 2.3.1.86, 4.2.1.59
   HMA <=> (2E)-Tetradecenoyl-[acp] + H2O  (cytosol)
   Genes: gvh:HMPREF9231_0305

27. C-acyltransferase(decarboxylating, oxoacyl- and enoyl-reducing) (rxn31275_c), EC 1.3.1.9, 2.3.1.86
   NAD + Myristoyl-ACP <=> NADH + 2 H+ + (2E)-Tetradecenoyl-[acp]  (cytosol)
   Genes: gvh:HMPREF9231_0305

28. 2enoyl-acp reductase (c16:0) (rxn31277_c), EC 1.3.1.9, 2.3.1.86
   NAD + hexadecanoyl-acp <=> (2E)-Hexadecenoyl-[acp] + NADH + H+  (cytosol)
   Genes: gvh:HMPREF9231_0305

29. Fatty-Acid Synthase (rxn31327_c), EC 2.3.1.85, 2.3.1.86, 4.2.1.61
   2 H+ + R-3-hydroxypalmitoyl-acyl-carrierprotein- <=> H2O + (2E)-Hexadecenoyl-[acp]  (cytosol)
   Genes: gvh:HMPREF9231_0305

30. Trans Hex-2-Enoyl-[Acp]-Reductase (rxn25745_c), EC 1.3.1.9, 2.3.1.86
   Hexanoyl-ACP + NAD <=> (2E)-Hexenoyl-[acp] + NADH + H+  (cytosol)
   Genes: gvh:HMPREF9231_0305

31. Fatty-Acid Synthase (rxn31322_c), EC 2.3.1.85, 2.3.1.86, 4.2.1.58
   D-3-Hydroxyhexanoyl-[acp] <=> H2O + (2E)-Hexenoyl-[acp]  (cytosol)
   Genes: gvh:HMPREF9231_0305

32. 2enoyl-acp reductase (c4:0) (rxn31253_c), EC 1.3.1.9, 2.3.1.86
   Butyryl-ACP + NAD <=> But-2-enoyl-[acyl-carrier protein] + NADH + 2 H+  (cytosol)
   Genes: gvh:HMPREF9231_0305

33. Crotonoyl-[Acyl-Carrier-Protein] Hydratase (rxn31321_c), EC 4.2.1.58
   (R)-3-Hydroxybutanoyl-[acyl-carrier protein] <=> H2O + But-2-enoyl-[acyl-carrier protein]  (cytosol)
   Genes: gvh:HMPREF9231_0305

Genes: gvg:HMPREF0421_20952, gvh:HMPREF9231_0834, gvg:HMPREF0421_20805, gvg:HMPREF0421_21230, gvh:HMPREF9231_0305